Published model iAI549: Amino acids and related molecules
Organism: an organism that the file does not name
4 reactions and 4 genes.
The model file names no subsystems; reactions are grouped by the subsystem or pathway that their identifiers have in BiGG, VMH, KEGG or MetaCyc, so a group may be only a fragment of its pathway.

reaction | equation | compartment | EC | gene rule | PMID
DHAD3: dihydroxy acid dehydratase 2 3 dihydroxy 3 methylpentanoate | R 2 3 Dihydroxy 3 methylpentanoate → R 2 Oxo 3 methylpentanoate + H2O | cytosol | - | 224 | -
FMETDF: formylmethionine deformylase | N Formyl L methionine + H2O → Formate + L Methionine | cytosol | 3.5.1.31 | 199 | -
METSR_S2: L methionine S oxide reductase H2O2 | Hydrogen peroxide + L Methionine → H2O + L Methionine S oxide | cytosol | - | 438 or 330 | -
METSR_S1: L methionine S oxide reductase trdrd | L Methionine S oxide + Reduced thioredoxin → H2O + L Methionine + Oxidized thioredoxin | cytosol | 1.8.4.13, 1.8.4.14 | 438 or 330 | -